One subsystem of Model Exported from COBRA Toolbox (hongzhonglu/yeast_GEM_multi_omics_analysis), a genome-scale metabolic model of Saccharomyces cerevisiae S288C: 34 reactions.

reaction | equation | compartment | EC | gene rule | PMID
ergosterol transport | ergosterol (s_0666) ⇌ ergosterol (s_0669) | cytoplasm | - | - | -
H+ diffusion | H+ (s_0794) ⇌ H+ (s_0798) | cytoplasm | - | - | -
coenzyme A: cytoplasm to LP | CoA (s_0529) ⇌ CoA (s_0531) | cytoplasm | - | - | -
hexadecanoate (n-C16:0) transport, cytoplasm-lipid particle | palmitate (s_1286) ⇌ palmitate (s_2846) | cytoplasm | - | - | -
hexadecenoate (n-C16:1) transport, cytoplasm-lipid particle | palmitoleate (s_1293) ⇌ palmitoleate (s_2848) | cytoplasm | - | - | -
octadecanoate (n-C18:0) transport, cytoplasm-lipid particle | stearate (s_1449) ⇌ stearate (s_2850) | cytoplasm | - | - | -
octadecenoate (n-C18:1) transport, cytoplasm-lipid particle | oleate (s_1260) ⇌ oleate (s_2852) | cytoplasm | - | - | -
lauroyl-CoA transport, cytoplasm-lipid particle | lauroyl-CoA (s_1073) ⇌ lauroyl-CoA (s_2843) | cytoplasm | - | - | -
myristoyl-CoA transport, cytoplasm-lipid particle | myristoyl-CoA (s_1176) ⇌ myristoyl-CoA (s_2845) | cytoplasm | - | - | -
palmitoyl-CoA transport, cytoplasm-lipid particle | palmitoyl-CoA (s_1302) ⇌ palmitoyl-CoA (s_2847) | cytoplasm | - | - | -
palmitoleoyl-CoA transport, cytoplasm-lipid particle | palmitoleoyl-CoA(4-) (s_2877) ⇌ palmitoleoyl-CoA(4-) (s_2849) | cytoplasm | - | - | -
stearoyl-CoA transport, cytoplasm-lipid particle | stearoyl-CoA (s_1454) ⇌ stearoyl-CoA (s_2851) | cytoplasm | - | - | -
oleoyl-CoA transport, cytoplasm-lipid particle | oleoyl-CoA (s_1262) ⇌ oleoyl-CoA (s_2853) | cytoplasm | - | - | -
glycerol 3-phosphate transport, cytoplasm-lipid particle | glycerol 3-phosphate (s_0767) ⇌ glycerol 3-phosphate (s_0769) | cytoplasm | - | - | -
dihydroxyacetone phosphate transport, cytoplasm-lipid particle | dihydroxyacetone phosphate (s_0629) ⇌ dihydroxyacetone phosphate (s_0631) | cytoplasm | - | - | -
NADPH transport, cytoplasm-lipid particle | NADPH (s_1212) ⇌ NADPH (s_2952) | cytoplasm | - | - | -
NADP(+) transport, cytoplasm-lipid particle | NADP(+) (s_1207) ⇌ NADP(+) (s_2953) | cytoplasm | - | - | -
ATP transport, cytoplasm-lipid particle | ATP (s_0434) ⇌ ATP (s_2840) | cytoplasm | - | - | -
AMP transport, cytoplasm-lipid particle | AMP (s_0423) ⇌ AMP (s_2842) | cytoplasm | - | - | -
diphosphate transport, cytoplasm-lipid particle | diphosphate (s_0633) ⇌ diphosphate (s_0635) | cytoplasm | - | - | -
diglyceride (1-16:0, 2-16:1) transport, cytoplasm-lipid particle | diglyceride (1-16:0, 2-16:1) (s_3497) ⇌ diglyceride (1-16:0, 2-16:1) (s_3043) | cytoplasm | - | - | -
diglyceride (1-16:1, 2-16:1) transport, cytoplasm-lipid particle | diglyceride (1-16:1, 2-16:1) (s_3500) ⇌ diglyceride (1-16:1, 2-16:1) (s_3047) | cytoplasm | - | - | -
diglyceride (1-18:0, 2-16:1) transport, cytoplasm-lipid particle | diglyceride (1-18:0, 2-16:1) (s_3502) ⇌ diglyceride (1-18:0, 2-16:1) (s_3051) | cytoplasm | - | - | -
diglyceride (1-18:1, 2-16:1) transport, cytoplasm-lipid particle | diglyceride (1-18:1, 2-16:1) (s_3504) ⇌ diglyceride (1-18:1, 2-16:1) (s_3055) | cytoplasm | - | - | -
diglyceride (1-16:0, 2-18:1) transport, cytoplasm-lipid particle | diglyceride (1-16:0, 2-18:1) (s_3506) ⇌ diglyceride (1-16:0, 2-18:1) (s_3045) | cytoplasm | - | - | -
diglyceride (1-16:1, 2-18:1) transport, cytoplasm-lipid particle | diglyceride (1-16:1, 2-18:1) (s_3508) ⇌ diglyceride (1-16:1, 2-18:1) (s_3049) | cytoplasm | - | - | -
diglyceride (1-18:0, 2-18:1) transport, cytoplasm-lipid particle | diglyceride (1-18:0, 2-18:1) (s_3510) ⇌ diglyceride (1-18:0, 2-18:1) (s_3053) | cytoplasm | - | - | -
diglyceride (1-18:1, 2-18:1) transport, cytoplasm-lipid particle | diglyceride (1-18:1, 2-18:1) (s_3512) ⇌ diglyceride (1-18:1, 2-18:1) (s_3057) | cytoplasm | - | - | -
H2O transport, cytoplasm-lipid particle | H2O (s_0803) ⇌ H2O (s_3657) | cytoplasm | - | - | -
glycerol transport, lipid particle-cytoplasm | glycerol (s_3684) ⇌ glycerol (s_0765) | cytoplasm | - | - | -
docosanoyl-CoA transport, lipid particle-cytoplasm | docosanoyl-CoA (s_2872) ⇌ docosanoyl-CoA (s_2880) | cytoplasm | - | - | -
tetracosanoyl-CoA transport, lipid particle-cytoplasm | tetracosanoyl-CoA (s_2874) ⇌ tetracosanoyl-CoA (s_1479) | cytoplasm | - | - | -
hexacosanoyl-CoA transport, lipid particle-cytoplasm | hexacosanoyl-CoA (s_2876) ⇌ hexacosanoyl-CoA (s_0816) | cytoplasm | - | - | -
farnesyl diphosphate transport | farnesyl diphosphate (s_0190) ⇌ farnesyl diphosphate (s_0692) | cytoplasm | - | - | -

Subsystem: Transport [c, lp]